Nucleotides in an organism or community that the file does not name
Subsystem of SRR9220662.asm1 (Gibbons-Lab/2021_microbiome_course_data), a genome-scale metabolic model of an organism or community that the file does not name. It holds 7 reactions and 7 genes.
The model file names no subsystems; reactions are grouped by the subsystem or pathway that their identifiers have in BiGG, VMH, KEGG or MetaCyc, so a group may be only a fragment of its pathway.

- DAMP + DATP <-> 2 DADP in the cytosol. Adenylate kinase (d form), encoded by k141_64_187.
- H2O + 3'-Phosphoadenylyl sulfate -> Adenosine 5'-phosphosulfate + Phosphate in the cytosol. 3'-Phospho-5'-adenylyl sulfate 3'-phosphohydrolase (EC 3.1.3.7), encoded by k141_30_12.
- CMP + CTP <-> 2 CDP in the cytosol. Adenylate kinase, encoded by k141_64_187.
- CTP + DCMP <-> CDP + DCDP in the cytosol. Adenylate kinase, encoded by k141_64_187.
- DUDP + H2O -> DUMP + H+ + Phosphate in the cytosol. Nucleoside-diphosphatase (dUDP) (EC 3.6.1.23), encoded by k141_94_17.
- ATP + DIDP; 2'-deoxyinosine-5'-diphosphate(3-) <-> ADP + DITP(4-) in the cytosol. Nucleoside-diphosphate kinase (ATP dIDP) (EC 2.7.4.6), encoded by k141_192_60.
- ATP + H+ + Sulfate -> Adenosine 5'-phosphosulfate + Diphosphate in the cytosol. Sulfate adenylyltransferase (EC 2.7.7.4), encoded by k141_118_249 or (k141_118_247 and k141_118_248).